One subsystem of Chlamydomonas_reinhardtii_CC4414_GSMM (pramotec/GSMN_chlamy), a genome-scale metabolic model of Chlamydomonas reinhardtii: 47 reactions and 50 genes.

1. amino-acid N-acetyltransferase, EC 2.3.1.1
   Acetyl-CoA + L-Glutamate → N-Acetyl-L-glutamate + CoA + H+  (cytosol)
   Genes: g1513.t1 or g16744.t1
   Note: Included by getModelFromHomology

2. acetylglutamate kinase, EC 2.7.2.8
   N-Acetyl-L-glutamate + ATP → N-Acetyl-L-glutamyl 5-phosphate + ADP  (cytosol)
   Genes: g8012.t1 or g3500.t1 or g8129.t1
   Note: Included by getModelFromHomology

3. N-acetyl-gamma-glutamyl-phosphate reductase, EC 1.2.1.38
   N-Acetyl-L-glutamyl 5-phosphate + H+ + NADPH → N-Acetyl-L-glutamate 5-semialdehyde + NADP+ + Phosphate  (cytosol)
   Genes: g4804.t1 or g8866.t1
   Note: Included by getModelFromHomology

4. acetylornithine transaminase, EC 2.6.1.11
   N-Acetyl-L-glutamate 5-semialdehyde + L-Glutamate ⇌ N2-Acetyl-L-ornithine + 2-Oxoglutarate  (cytosol)
   Genes: g15305.t1 or g2510.t1
   Note: Included by getModelFromHomology

5. acetylornithine deacetylase aminoacylase, EC 3.5.1.14, 3.5.1.16
   N2-Acetyl-L-ornithine + H2O → Acetate + L-Ornithine  (cytosol)
   Genes: g5321.t1
   Note: Included by getModelFromHomology

6. glutamate N-acetyltransferase, EC 2.3.1.35
   N2-Acetyl-L-ornithine + L-Glutamate ⇌ N-Acetyl-L-glutamate + L-Ornithine  (cytosol)
   Genes: g9372.t1
   Note: Included by getModelFromHomology

7. ornithine carbamoyltransferase, EC 2.1.3.3
   Carbamoyl phosphate + L-Ornithine ⇌ L-Citrulline + Phosphate  (cytosol)
   Genes: g351.t1
   Note: Included by getModelFromHomology

8. argininosuccinate synthase, EC 6.3.4.5
   L-Aspartate + ATP + L-Citrulline → AMP + N(omega)-(L-Arginino)succinate + 2 H+ + Diphosphate  (cytosol)
   Genes: g6583.t1
   Note: Included by getModelFromHomology

9. argininosuccinate lyase, EC 4.3.2.1
   N(omega)-(L-Arginino)succinate ⇌ L-Arginine + Fumarate  (cytosol)
   Genes: g13520.t1 or g2550.t1
   Note: Included by getModelFromHomology

10. arginine deiminase, EC 3.5.3.6
   L-Arginine + H2O + H+ → L-Citrulline + Ammonium  (cytosol)
   Genes: g16959.t1 or g3206.t1 or g9128.t1
   Note: Included by getModelFromHomology

11. arginine---tRNA ligase, EC 6.1.1.19
   L-Arginine + ATP + tRNA(Arg) → AMP + L-Arginyl-tRNA(Arg) + H+ + Diphosphate  (cytosol)
   Genes: g6837.t1
   Note: Included by getModelFromHomology

12. arginine-tRNA aminoacylhydrolase
   L-Arginyl-tRNA(Arg) + H2O → L-Arginine + tRNA(Arg)  (cytosol)
   Genes: g6021.t1 or g13736.t1
   Note: Included by getModelFromHomology

13. nitric-oxide synthase, EC 1.14.13.39
   L-Arginine + NADPH + O2 → L-Citrulline + 2 H+ + NADP+ + Nitric oxide  (cytosol)
   Genes: g8372.t1
   Note: Included by getModelFromHomology

14. L-Arginine,NADPH:oxygen oxidoreductase (N-(omega)-hydroxyarginine-forming), EC 1.14.13.39
   L-Arginine + H+ + NADPH + O2 → H2O + NADP+ + N-(omega)-Hydroxyarginine  (cytosol)
   Genes: g8372.t1
   Note: Included by getModelFromHomology

15. N-(omega)-Hydroxyarginine,NADPH:oxygen oxidoreductase (nitric-oxide-forming), EC 1.14.13.39
   H+ + NADPH + 2 N-(omega)-Hydroxyarginine + 2 O2 → 2 L-Citrulline + 2 H2O + NADP+ + 2 Nitric oxide  (cytosol)
   Genes: g8372.t1
   Note: Included by getModelFromHomology

16. ornithine decarboxylase, EC 4.1.1.17
   H+ + L-Ornithine → CO2 + Putrescine  (cytosol)
   Genes: g10261.t1 or g107.t1 or g13005.t1
   Note: Included by getModelFromHomology

17. alpha-Aminobutyryl histidine hydrolase, EC 3.4.13.18, 3.4.13.20, 3.4.13.3
   4-Aminobutanoate + L-Histidine → H2O + Homocarnosine  (cytosol)
   Genes: g16909.t1 or g8300.t1
   Note: Included by getModelFromHomology

18. Acetylglutamate kinase, EC 2.7.2.8
   acglu + atp → acg5p + adp  (cytosol)
   Genes: g8012.t1

19. agmatine deiminase, nucleus, EC 3.5.3.12
   Agmatine + H2O + H+ → N-carbamoylputrescine + Ammonium  (nucleus)
   Genes: g11501.t1 or g8764.t1
   Note: Included by getModelFromHomology

20. arginine decarboxylase, mitochondrial, EC 4.1.1.19
   L-Arginine + H+ → Agmatine + CO2  (mitochondria)
   Genes: g5935.t1
   Note: Included by getModelFromHomology

21. agmatine deiminase, mitochondria, EC 3.5.3.12
   Agmatine + H2O + H+ → N-carbamoylputrescine + Ammonium  (mitochondria)
   Genes: g11501.t1 or g8764.t1
   Note: Included by getModelFromHomology

22. N-carbamoylputrescine amidase, EC 3.5.1.53
   N-carbamoylputrescine + H2O + H+ → CO2 + Ammonium + Putrescine  (mitochondria)
   Genes: g16526.t1 or g2517.t1
   Note: Included by getModelFromHomology

23. putrescine:oxygen oxidoreductase, EC 1.4.3.10, 1.4.3.22, 1.4.3.6
   H2O + O2 + Putrescine ⇌ 4-Aminobutanal + Hydrogen peroxide + Ammonium  (mitochondria)
   Genes: g5445.t1
   Note: Included by getModelFromHomology

24. 4-Aminobutyraldehyde:NAD+ oxidoreductase, EC 1.2.1.3
   4-Aminobutanal + H2O + NADP+ → 4-Aminobutanoate + 2 H+ + NADPH  (mitochondria)
   Genes: g16173.t1 or g4452.t1 or g4909.t1
   Note: Included by getModelFromHomology

25. glutamate-5-semialdehyde dehydrogenase, mitochondria, EC 1.2.1.41
   L-Glutamate 5-phosphate + H+ + NADPH → L-Glutamate 5-semialdehyde + NADP+ + Phosphate  (mitochondria)
   Genes: g10329.t1
   Note: Included by getModelFromHomology

26. L-glutamate gamma-semialdehyde:NAD+ oxidoreductase
   L-Glutamate 5-semialdehyde + H2O + NAD+ ⇌ L-Glutamate + 2 H+ + NADH  (mitochondria)
   Genes: g2367.t1
   Note: Included by getModelFromHomology

27. acetylornithine transaminase, mitochondria, EC 2.6.1.11
   N-Acetyl-L-glutamate 5-semialdehyde + L-Glutamate ⇌ N2-Acetyl-L-ornithine + 2-Oxoglutarate  (mitochondria)
   Genes: g15305.t1 or g2510.t1
   Note: Included by getModelFromHomology

28. L-Ornithine:2-oxo-acid aminotransferase, EC 2.6.1.13
   2-Oxoglutarate + L-Ornithine → L-Glutamate 5-semialdehyde + L-Glutamate  (mitochondria)
   Genes: g15936.t1 or g8736.t1
   Note: Included by getModelFromHomology

29. glutamate-5-semialdehyde dehydrogenase, glyoxysome, EC 1.2.1.41
   L-Glutamate 5-phosphate + H+ + NADPH → L-Glutamate 5-semialdehyde + NADP+ + Phosphate  (glyoxysome)
   Genes: g10329.t1
   Note: Included by getModelFromHomology

30. Glutamate-5-semialdehyde dehydrogenase, EC 1.2.1.41
   glu5p + h + nadph → glu5sa + nadp + pi  (cytosol)
   Genes: g10329.t1

31. glutamate 5-kinase, EC 2.7.2.11
   ATP + L-Glutamate → ADP + L-Glutamate 5-phosphate  (cytosol)
   Genes: g3500.t1 or g8129.t1
   Note: Included by getModelFromHomology

32. glutamate-5-semialdehyde dehydrogenase, EC 1.2.1.41
   L-Glutamate 5-phosphate + H+ + NADPH → L-Glutamate 5-semialdehyde + NADP+ + Phosphate  (cytosol)
   Genes: g10329.t1
   Note: Included by getModelFromHomology

33. Glutamate semialdehyde conversion
   L-Glutamate 5-semialdehyde ⇌ 1-Pyrroline-5-carboxylate + H2O + H+  (cytosol)
   Note: additional rxns from iCre1355 model

34. pyrroline-5-carboxylate reductase, EC 1.5.1.2
   1-Pyrroline-5-carboxylate + 2 H+ + NADPH → NADP+ + L-Proline  (cytosol)
   Genes: g2058.t1
   Note: Included by getModelFromHomology

35. proline---tRNA ligase, EC 6.1.1.15
   ATP + L-Proline + tRNA(Pro) → AMP + H+ + Diphosphate + L-Prolyl-tRNA(Pro)  (cytosol)
   Genes: g15865.t1 or g8760.t1 or g9649.t1
   Note: Included by getModelFromHomology

36. proline-tRNA aminoacylhydrolase
   H2O + L-Prolyl-tRNA(Pro) → L-Proline + tRNA(Pro)  (cytosol)
   Genes: g6021.t1 or g13736.t1
   Note: Included by getModelFromHomology

37. N-acetylornithine deacetylase
   acg5sa + h2o → ac + glu5sa  (cytosol)
   Genes: g5321.t1

38. ornithine carbamoyltransferase, chloroplast, EC 2.1.3.3
   Carbamoyl phosphate + L-Ornithine ⇌ L-Citrulline + Phosphate  (chloroplast)
   Genes: g351.t1
   Note: Included by getModelFromHomology

39. ornithine carbamoyltransferase, mitochondrial, EC 2.1.3.3
   Carbamoyl phosphate + L-Ornithine ⇌ L-Citrulline + Phosphate  (mitochondria)
   Genes: g351.t1
   Note: Included by getModelFromHomology

40. ornithine decarboxylase, chloroplast, EC 4.1.1.17
   H+ + L-Ornithine → CO2 + Putrescine  (chloroplast)
   Genes: g10261.t1 or g107.t1 or g13005.t1
   Note: Included by getModelFromHomology

41. Ornithine Decarboxylase, EC 4.1.1.17
   h + orn → co2 + ptrc  (cytosol)
   Genes: g107.t1 or g13005.t1

42. L-1-pyrroline-3-hydroxy-5-carboxylate:NAD+ oxidoreductase
   2 H2O + NAD+ + L-1-Pyrroline-3-hydroxy-5-carboxylate → L-erythro-4-Hydroxyglutamate + H+ + NADH  (cytosol)
   Genes: g2367.t1
   Note: Included by getModelFromHomology

43. Trans-4-Hydroxy-L-proline:NADP+ 5-oxidoreductase
   2 H+ + NADPH + L-1-Pyrroline-3-hydroxy-5-carboxylate → trans-4-Hydroxy-L-proline (protein-linked) + NADP+  (cytosol)
   Genes: g2058.t1
   Note: Included by getModelFromHomology

44. Urease, EC 3.5.1.5
   h2o + 2 h + urea → co2 + 2 nh4  (cytosol)
   Genes: g19544.t1 or (g19454.t1 and g19544.t1)

45. pyrroline-5-carboxylate reductase, mitochondria, EC 1.5.1.2
   1-Pyrroline-5-carboxylate + 2 H+ + NADPH → NADP+ + L-Proline  (mitochondria)
   Genes: g2058.t1
   Note: Included by getModelFromHomology

46. L-proline:quinone oxidoreductase, EC 1.14.11.2
   L-Proline + Ubiquinone ⇌ 1-Pyrroline-5-carboxylate + H+ + Ubiquinol  (mitochondria)
   Genes: g12769.t1 or g14356.t1 or g17261.t1 or g6528.t1
   Note: Included by getModelFromHomology

47. (S)-1-pyrroline-5-carboxylate:NAD+ oxidoreductase
   1-Pyrroline-5-carboxylate + 2 H2O + NAD+ → L-Glutamate + H+ + NADH  (mitochondria)
   Genes: g2367.t1
   Note: Included by getModelFromHomology

Subsystem: Arginine and proline metabolism